GCF_001406695.1 (pascalaldo/bigg_models_data): Iron uptake and metabolism
Organism: an organism or community that the file does not name
5 reactions and 2 genes.
The model file names no subsystems; reactions are grouped by the subsystem or pathway that their identifiers have in BiGG, VMH, KEGG or MetaCyc, so a group may be only a fragment of its pathway.

reaction | equation | compartment | EC | gene rule | PMID
FE3DCIT2abcpp: Iron transport from ferric dicitrate via ABC system  periplasm | ATP [cytosol] + Fe(III)dicitrate [periplasm] + H2O [cytosol] → ADP [cytosol] + Fe(III)dicitrate [cytosol] + H+ [cytosol] + Phosphate [cytosol] | several | - | CLOINNGCF_001406695_14230 | -
FE3PYOVD2tonex: Ferrypioverdine  Pputida specific  Ton dependent transport | Ferrypyoverdine P putida KT2440 specific [extracellular space] + H+ [periplasm] → Ferrypyoverdine P putida KT2440 specific [periplasm] + H+ [cytosol] | several | - | - | -
FE3PYOVDDR2: Ferrypyoverdine  dissociation reduction  Pputida specific | 2 Ferrypyoverdine P putida KT2440 specific + Reduced pyrroloquinoline-quinone ⇌ 2 Fe2+ + 2 H+ + Pyrroloquinoline-quinone + 2 Pyoverdine P putida specific | periplasm | - | - | -
PYOVD2tex: Pyoverdine export system | ATP [cytosol] + H2O [cytosol] + Pyoverdine P putida specific [periplasm] → ADP [cytosol] + H+ [cytosol] + Phosphate [cytosol] + Pyoverdine P putida specific [extracellular space] | several | - | CLOINNGCF_001406695_12100 | -
FE3PYOVDL2: Ferripyoverdine complex formation  P putida KT2440 specific | Iron (Fe3+) + Pyoverdine P putida specific ⇌ Ferrypyoverdine P putida KT2440 specific | extracellular space | - | none (spontaneous) | -

Genes: CLOINNGCF_001406695_14230, CLOINNGCF_001406695_12100